One subsystem of 1196178.3 (emmamglass/PATHGENN), a genome-scale metabolic model of Listeria monocytogenes serotype 1/2a str. 98-2035: 3 reactions and 5 genes.
The model file names no subsystems; reactions are grouped by the subsystem or pathway that their identifiers have in BiGG, VMH, KEGG or MetaCyc, so a group may be only a fragment of its pathway.
Identifiers like lmn:LM5578_2314 are KEGG genes, often of other species, which seem to stand in for this genome's matching genes.

reaction | equation | compartment | EC | gene rule | PMID
R08911 | Butirosin B <-> Butirosin A | cytosol | 5.1.3.- | ag:BAE07069 | -
FMNH2:NAD+ oxidoreductase | FMNH2 + NAD <-> NADH + FMN + H+ | cytosol | 1.5.1.-, 1.5.1.29, 1.5.1.39 | lmn:LM5578_2314 | -
FMN reductase | NADPH + FMN + H+ <-> NADP + FMNH2 | cytosol | 1.5.1.-, 1.5.1.29, 1.5.1.38 | lmn:LM5578_2314 or lmo:lmo2351 or lmr:LMR479A_0316 or lmn:LM5578_1017 | -

Subsystem: Butirosin and neomycin biosynthesis